Isoquinoline alkaloid biosynthesis in an organism or community that the file does not name
Subsystem of PR_BR_Cellulose (itsamit/BovineGut), a genome-scale metabolic model of an organism or community that the file does not name. It holds 4 reactions and 2 genes.
The model file names no subsystems; reactions are grouped by the subsystem or pathway that their identifiers have in BiGG, VMH, KEGG or MetaCyc, so a group may be only a fragment of its pathway.

1. S-adenosyl-L-methionine:(S)-coclaurine-N-methyltransferase, EC 2.1.1.115, 2.1.1.140
   (S)-Coclaurine + S-Adenosyl-L-methionine <=> (S)-N-Methylcoclaurine + S-Adenosyl-homocysteine + H+  (c0br)
   Genes: fig|6666666.1104739.peg.97

2. (S)-Tetrahydrocolumbamine:oxigen oxidoreductase, EC 1.3.3.8
   Isocorypalmine + 2 O2 + H+ <=> Columbamine + 2 H2O2  (c0br)
   Genes: fig|6666666.1104739.peg.1616

3. tetrahydropalmatine:oxygen oxidoreductase, EC 1.3.3.8
   Tetrahydropalmatine + 2 O2 + H+ <=> Palmatine + 2 H2O2  (c0br)
   Genes: fig|6666666.1104739.peg.1616

4. (S)-Tetrahydroberberine:oxigen oxidoreductase, EC 1.3.3.8
   (S)-Canadine + 2 O2 + H+ <=> Berberine + 2 H2O2  (c0br)
   Genes: fig|6666666.1104739.peg.1616

Genes: fig|6666666.1104739.peg.97, fig|6666666.1104739.peg.1616